One subsystem of AGORA2 Enterococcus faecalis UAA903, a genome-scale metabolic model of Enterococcus faecalis UAA903, version 2.01: 4 reactions and 2 genes.

1. L-Glutamate 5-Semialdehyde Dehydratase (Spontaneous)
   L-Glutamate 5-semialdehyde => 1-Pyrroline-5-carboxylate + H2O + H+  (cytosol)

2. ornithine carbamoyltransferase, EC 2.1.3.3
   Carbamoyl phosphate + Ornithine <=> L-citrulline + H+ + phosphate  (cytosol)
   Genes: 1157372.3.160_21.peg or 1157372.3.2123_21.peg

3. Ornithine Decarboxylase, EC 4.1.1.17
   H+ + Ornithine => CO2 + Putrescine  (cytosol)

4. Spermidine Synthase, EC 2.5.1.16
   S-Adenosylmethioninamine + Putrescine => 5-Methylthioadenosine + H+ + Spermidine  (cytosol)

Subsystem: Urea cycle